# Glycerolipid metabolism - Mycobacterium tuberculosis variant bovis AF2122/97
KEGG pathway mbo00561
Organism: Mycobacterium tuberculosis variant bovis AF2122/97 (Prokaryotes > Bacteria > Actinomycetota > Mycobacterium)
Projected from a reference pathway through KEGG orthologs, so not all of it need apply to this organism.
Class: Metabolism > Lipid metabolism

Acylglycerol degradation (module M00098, complete in this genome):
1) Triacylglycerol => 1,2-Diacyl-sn-glycerol. Triacylglycerol + H2O <=> 1,2-Diacyl-sn-glycerol + Fatty acid (R02250, EC 3.1.1.3). Catalysed by triacylglycerol lipase: lipy (BQ2027_MB3124C).
2) 1,2-Diacyl-sn-glycerol => 1-Acylglycerol. 1,2-Diacyl-sn-glycerol + H2O <=> 1-Acylglycerol + Fatty acid (R02687, EC 3.1.1.3). Catalysed by triacylglycerol lipase: lipy.
3) 1-Acylglycerol => Glycerol. 1-Acylglycerol + H2O <=> Glycerol + Fatty acid (R01351, EC 3.1.1.23). Catalysed by acylglycerol lipase: BQ2027_MB0189.

Further reactions:
  sn-Glycerol 3-phosphate => 1-Acyl-sn-glycerol 3-phosphate. sn-Glycerol 3-phosphate + Acyl-CoA <=> 1-Acyl-sn-glycerol 3-phosphate + CoA (R00851, EC 2.3.1.15). Catalysed by glycerol-3-phosphate O-acyltransferase: plsB1 (BQ2027_MB1577), plsB2 (BQ2027_MB2507C).
  1-Acyl-sn-glycerol 3-phosphate => Phosphatidate. Phosphatidate + CoA <=> 1-Acyl-sn-glycerol 3-phosphate + Acyl-CoA (R02241, EC 2.3.1.51). Catalysed by 1-acyl-sn-glycerol-3-phosphate acyltransferase: BQ2027_MB2204C.
  1,2-Diacyl-sn-glycerol => Triacylglycerol. Triacylglycerol + CoA <=> 1,2-Diacyl-sn-glycerol + Acyl-CoA (R02251, EC 2.3.1.20). Catalysed by wax synthase / diacylglycerol O-acyltransferase: tgs1 (BQ2027_MB3154C), BQ2027_MB1791, tgs2 (BQ2027_MB3761C), tgs4 (BQ2027_MB3115), BQ2027_MB2306, BQ2027_MB0227, BQ2027_MB3766C, BQ2027_MB3114, BQ2027_MB3509C, BQ2027_MB1460, BQ2027_MB0919, BQ2027_MB2509C, BQ2027_MB3406, tgs3 (BQ2027_MB3262C), BQ2027_MB3510C; diacylglycerol O-acyltransferase / trehalose O-mycolyltransferase / mycolyltransferase Ag85: fbpB (BQ2027_MB1918C), fbpC (BQ2027_MB0134C), fbpA (BQ2027_MB3834C).
  sn-Glycerol 3-phosphate => Glycerol. sn-Glycerol 3-phosphate + H2O <=> Glycerol + Orthophosphate (R00841, EC 3.1.3.21). Catalysed by glycerol-1-phosphatase: BQ2027_MB1718.
  Glycerol => sn-Glycerol 3-phosphate. ATP + Glycerol <=> ADP + sn-Glycerol 3-phosphate (R00847, EC 2.7.1.30). Catalysed by glycerol kinase: glpKb (BQ2027_MB3721C), glpKa (BQ2027_MB3722C).
  1,2-Diacyl-sn-glycerol => Phosphatidate. ATP + 1,2-Diacyl-sn-glycerol <=> ADP + Phosphatidate (R02240, EC 2.7.1.107). Catalysed by diacylglycerol kinase (ATP): BQ2027_MB2276.
  D-Glyceraldehyde <=> D-Glycerate. D-Glyceraldehyde + NAD+ + H2O <=> D-Glycerate + NADH + H+ (R01752, EC 1.2.1.3). Catalysed by aldehyde dehydrogenase (NAD+): BQ2027_MB0228C, BQ2027_MB0152, aldA (BQ2027_MB0791).
  D-Glycerate => 2-Phospho-D-glycerate. D-Glycerate + ATP <=> 2-Phospho-D-glycerate + ADP (R08572, EC 2.7.1.165). Catalysed by glycerate 2-kinase: BQ2027_MB2228C.
  Glycerol <=> D-Glyceraldehyde. Glycerol + NADP+ <=> D-Glyceraldehyde + NADPH + H+ (R01041, EC 1.1.1.2). Catalysed by alcohol dehydrogenase (NADP+): adhC (BQ2027_MB3071).

Modules complete in this genome:
  Acylglycerol degradation (M00098)
